Pantothenate and coa biosynthesis in Saccharomyces cerevisiae S288C
Subsystem of The Consensus Genome-Scale Metabolic Model of Yeast (hongzhonglu/digital_cell_course), a genome-scale metabolic model of Saccharomyces cerevisiae S288C. It holds 10 reactions and 10 genes.

reaction | equation | compartment | EC | gene rule | PMID
2-dehydropantoate 2-reductase | 2-dehydropantoate + H+ + NADPH -> (R)-pantoate + NADP(+) | cytoplasm | 1.1.1.169 | PAN5 [YHR063C] | -
pantothenate synthase | (R)-pantoate + ATP + beta-alanine -> (R)-pantothenate + AMP + diphosphate + H+ | cytoplasm | 6.3.2.1 | PAN6 [YIL145C] | -
pantothenate kinase | (R)-pantothenate + ATP -> (R)-4'-phosphopantothenic acid + ADP + H+ | cytoplasm | 2.7.1.33 | CAB1 [YDR531W] | -
phosphopantothenate-cysteine ligase | (R)-4'-phosphopantothenic acid + CTP + L-cysteine -> CMP + diphosphate + H+ + N-[(R)-4-phosphonopantothenoyl]-L-cysteine | cytoplasm | 6.3.2.5 | CAB2 [YIL083C] | -
phosphopantothenoylcysteine decarboxylase | H+ + N-[(R)-4-phosphonopantothenoyl]-L-cysteine -> CO2 + pantetheine 4'-phosphate | cytoplasm | 4.1.1.36 | CAB3 [YKL088W] and SIS2 [YKR072C] and VHS3 [YOR054C] | -
pantetheine-phosphate adenylyltransferase | ATP + H+ + pantetheine 4'-phosphate -> 3'-dephospho-CoA + diphosphate | cytoplasm | 2.7.7.3 | CAB4 [YGR277C] | 19266201
dephospho-CoA kinase | 3'-dephospho-CoA + ATP -> ADP + CoA + H+ | cytoplasm | - | CAB5 [YDR196C] | -
3-methyl-2-oxobutanoate hydroxymethyltransferase | 3-methyl-2-oxobutanoate + 5,10-methylenetetrahydrofolate + H2O -> 2-dehydropantoate + THF | mitochondrion | 2.1.2.11 | ECM31 [YBR176W] | -
panthetheine-phosphate adenylyltransferase | ATP + H+ + pantetheine 4'-phosphate -> 3'-dephospho-CoA + diphosphate | mitochondrion | - | - | -
dephospho-CoA kinase | 3'-dephospho-CoA + ATP -> ADP + CoA + H+ | mitochondrion | 2.7.1.24 | CAB5 [YDR196C] | -